Pathway: Fatty acid metabolism - Cygnus atratus (black swan) (part 1 of 2)
KEGG pathway cata01212
Organism: Cygnus atratus (black swan) (Eukaryotes > Animals > Birds > Anseriformes)
The steps and any description are KEGG's general ones. This genome's genes are matched to them by orthology.
Class: Pathway map

Fatty acid biosynthesis, elongation (module M00083, complete in this genome)
(1) Acetyl-[acyl-carrier protein] + Malonyl-[acyl-carrier protein] => Acetoacetyl-[acp]. Acetyl-[acyl-carrier protein] + Malonyl-[acyl-carrier protein] <=> Acetoacetyl-[acp] + CO2 + Acyl-carrier protein (R04355, EC 2.3.1.179, 2.3.1.85). Catalysed by fatty acid synthase, animal type: FASN (118259221); 3-oxoacyl-[acyl-carrier-protein] synthase II: OXSM (118252826).
(2) Acetoacetyl-[acp] => (3R)-3-Hydroxybutanoyl-[acyl-carrier protein]. (3R)-3-Hydroxybutanoyl-[acyl-carrier protein] + NADP+ <=> Acetoacetyl-[acp] + NADPH + H+ (R04533, EC 2.3.1.85, 1.1.1.-). Catalysed by fatty acid synthase, animal type: FASN; carbonyl reductase 4 / 3-oxoacyl-[acyl-carrier protein] reductase beta subunit: CBR4 (118250179).
(3) (3R)-3-Hydroxybutanoyl-[acyl-carrier protein] => But-2-enoyl-[acyl-carrier protein]. (3R)-3-Hydroxybutanoyl-[acyl-carrier protein] <=> But-2-enoyl-[acyl-carrier protein] + H2O (R04428, EC 2.3.1.85, 4.2.1.-). Catalysed by fatty acid synthase, animal type: FASN; 3-hydroxyacyl-thioester dehydratase, animal type: HTD2 (118248173).
(4) But-2-enoyl-[acyl-carrier protein] => Butyryl-[acp]. Butyryl-[acp] + NADP+ <=> But-2-enoyl-[acyl-carrier protein] + NADPH + H+ (R04430, EC 2.3.1.85, 1.3.1.-). Catalysed by fatty acid synthase, animal type: FASN; mitochondrial enoyl-[acyl-carrier protein] reductase / trans-2-enoyl-CoA reductase: MECR (118257281).
(5) Butyryl-[acp] + Malonyl-[acyl-carrier protein] => 3-Oxohexanoyl-[acp]. Butyryl-[acp] + Malonyl-[acyl-carrier protein] <=> 3-Oxohexanoyl-[acp] + CO2 + Acyl-carrier protein (R04952, EC 2.3.1.179, 2.3.1.85). Catalysed by fatty acid synthase, animal type: FASN; 3-oxoacyl-[acyl-carrier-protein] synthase II: OXSM.
(6) 3-Oxohexanoyl-[acp] => (3R)-3-Hydroxyhexanoyl-[acyl-carrier protein]. (3R)-3-Hydroxyhexanoyl-[acyl-carrier protein] + NADP+ <=> 3-Oxohexanoyl-[acp] + NADPH + H+ (R04953, EC 2.3.1.85, 1.1.1.-). Catalysed by fatty acid synthase, animal type: FASN; carbonyl reductase 4 / 3-oxoacyl-[acyl-carrier protein] reductase beta subunit: CBR4.
(7) (3R)-3-Hydroxyhexanoyl-[acyl-carrier protein] => trans-Hex-2-enoyl-[acp]. (3R)-3-Hydroxyhexanoyl-[acyl-carrier protein] <=> trans-Hex-2-enoyl-[acp] + H2O (R04954, EC 2.3.1.85, 4.2.1.-). Catalysed by fatty acid synthase, animal type: FASN; 3-hydroxyacyl-thioester dehydratase, animal type: HTD2.
(8) trans-Hex-2-enoyl-[acp] => Hexanoyl-[acp]. Hexanoyl-[acp] + NADP+ <=> trans-Hex-2-enoyl-[acp] + NADPH + H+ (R04956, EC 2.3.1.85, 1.3.1.-). Catalysed by fatty acid synthase, animal type: FASN; mitochondrial enoyl-[acyl-carrier protein] reductase / trans-2-enoyl-CoA reductase: MECR.
(9) Hexanoyl-[acp] + Malonyl-[acyl-carrier protein] => 3-Oxooctanoyl-[acp]. Hexanoyl-[acp] + Malonyl-[acyl-carrier protein] <=> 3-Oxooctanoyl-[acp] + CO2 + Acyl-carrier protein (R04957, EC 2.3.1.179, 2.3.1.85). Catalysed by fatty acid synthase, animal type: FASN; 3-oxoacyl-[acyl-carrier-protein] synthase II: OXSM.
(10) 3-Oxooctanoyl-[acp] => (3R)-3-Hydroxyoctanoyl-[acyl-carrier protein]. (3R)-3-Hydroxyoctanoyl-[acyl-carrier protein] + NADP+ <=> 3-Oxooctanoyl-[acp] + NADPH + H+ (R04536, EC 2.3.1.85, 1.1.1.-). Catalysed by fatty acid synthase, animal type: FASN; carbonyl reductase 4 / 3-oxoacyl-[acyl-carrier protein] reductase beta subunit: CBR4.
(11) (3R)-3-Hydroxyoctanoyl-[acyl-carrier protein] => trans-Oct-2-enoyl-[acp]. (3R)-3-Hydroxyoctanoyl-[acyl-carrier protein] <=> trans-Oct-2-enoyl-[acp] + H2O (R04537, EC 2.3.1.85, 4.2.1.-). Catalysed by fatty acid synthase, animal type: FASN; 3-hydroxyacyl-thioester dehydratase, animal type: HTD2.
(12) trans-Oct-2-enoyl-[acp] => Octanoyl-[acp]. Octanoyl-[acp] + NADP+ <=> trans-Oct-2-enoyl-[acp] + NADPH + H+ (R04959, EC 2.3.1.85, 1.3.1.-). Catalysed by fatty acid synthase, animal type: FASN; mitochondrial enoyl-[acyl-carrier protein] reductase / trans-2-enoyl-CoA reductase: MECR.
(13) Octanoyl-[acp] + Malonyl-[acyl-carrier protein] => 3-Oxodecanoyl-[acp]. Octanoyl-[acp] + Malonyl-[acyl-carrier protein] <=> 3-Oxodecanoyl-[acp] + CO2 + Acyl-carrier protein (R04960, EC 2.3.1.179, 2.3.1.85). Catalysed by fatty acid synthase, animal type: FASN; 3-oxoacyl-[acyl-carrier-protein] synthase II: OXSM.
(14) 3-Oxodecanoyl-[acp] => (3R)-3-Hydroxydecanoyl-[acyl-carrier protein]. (3R)-3-Hydroxydecanoyl-[acyl-carrier protein] + NADP+ <=> 3-Oxodecanoyl-[acp] + NADPH (R04534, EC 2.3.1.85, 1.1.1.-). Catalysed by fatty acid synthase, animal type: FASN; carbonyl reductase 4 / 3-oxoacyl-[acyl-carrier protein] reductase beta subunit: CBR4.
(15) (3R)-3-Hydroxydecanoyl-[acyl-carrier protein] => trans-Dec-2-enoyl-[acp]. (3R)-3-Hydroxydecanoyl-[acyl-carrier protein] <=> trans-Dec-2-enoyl-[acp] + H2O (R04535, EC 2.3.1.85, 4.2.1.-). Catalysed by fatty acid synthase, animal type: FASN; 3-hydroxyacyl-thioester dehydratase, animal type: HTD2.
(16) trans-Dec-2-enoyl-[acp] => Decanoyl-[acp]. Decanoyl-[acp] + NADP+ <=> trans-Dec-2-enoyl-[acp] + NADPH + H+ (R04962, EC 2.3.1.85, 1.3.1.-). Catalysed by fatty acid synthase, animal type: FASN; mitochondrial enoyl-[acyl-carrier protein] reductase / trans-2-enoyl-CoA reductase: MECR.
(17) Decanoyl-[acp] + Malonyl-[acyl-carrier protein] => 3-Oxododecanoyl-[acp]. Decanoyl-[acp] + Malonyl-[acyl-carrier protein] <=> 3-Oxododecanoyl-[acp] + CO2 + Acyl-carrier protein (R04963, EC 2.3.1.179, 2.3.1.85). Catalysed by fatty acid synthase, animal type: FASN; 3-oxoacyl-[acyl-carrier-protein] synthase II: OXSM.
(18) 3-Oxododecanoyl-[acp] => (3R)-3-Hydroxydodecanoyl-[acyl-carrier protein]. (3R)-3-Hydroxydodecanoyl-[acyl-carrier protein] + NADP+ <=> 3-Oxododecanoyl-[acp] + NADPH + H+ (R04964, EC 2.3.1.85, 1.1.1.-). Catalysed by fatty acid synthase, animal type: FASN; carbonyl reductase 4 / 3-oxoacyl-[acyl-carrier protein] reductase beta subunit: CBR4.
(19) (3R)-3-Hydroxydodecanoyl-[acyl-carrier protein] => trans-Dodec-2-enoyl-[acp]. (3R)-3-Hydroxydodecanoyl-[acyl-carrier protein] <=> trans-Dodec-2-enoyl-[acp] + H2O (R04965, EC 2.3.1.85, 4.2.1.-). Catalysed by fatty acid synthase, animal type: FASN; 3-hydroxyacyl-thioester dehydratase, animal type: HTD2.
(20) trans-Dodec-2-enoyl-[acp] => Dodecanoyl-[acyl-carrier protein]. Dodecanoyl-[acyl-carrier protein] + NADP+ <=> trans-Dodec-2-enoyl-[acp] + NADPH + H+ (R04725, EC 2.3.1.85, 1.3.1.-). Catalysed by fatty acid synthase, animal type: FASN; mitochondrial enoyl-[acyl-carrier protein] reductase / trans-2-enoyl-CoA reductase: MECR.
(21) Dodecanoyl-[acyl-carrier protein] + Malonyl-[acyl-carrier protein] => 3-Oxotetradecanoyl-[acp]. Dodecanoyl-[acyl-carrier protein] + Malonyl-[acyl-carrier protein] <=> 3-Oxotetradecanoyl-[acp] + CO2 + Acyl-carrier protein (R04726, EC 2.3.1.179, 2.3.1.85). Catalysed by fatty acid synthase, animal type: FASN; 3-oxoacyl-[acyl-carrier-protein] synthase II: OXSM.
(22) 3-Oxotetradecanoyl-[acp] => (3R)-3-Hydroxytetradecanoyl-[acyl-carrier protein]. (3R)-3-Hydroxytetradecanoyl-[acyl-carrier protein] + NADP+ <=> 3-Oxotetradecanoyl-[acp] + NADPH + H+ (R04566, EC 2.3.1.85, 1.1.1.-). Catalysed by fatty acid synthase, animal type: FASN; carbonyl reductase 4 / 3-oxoacyl-[acyl-carrier protein] reductase beta subunit: CBR4.
(23) (3R)-3-Hydroxytetradecanoyl-[acyl-carrier protein] => trans-Tetradec-2-enoyl-[acp]. (3R)-3-Hydroxytetradecanoyl-[acyl-carrier protein] <=> trans-Tetradec-2-enoyl-[acp] + H2O (R04568, EC 2.3.1.85, 4.2.1.-). Catalysed by fatty acid synthase, animal type: FASN; 3-hydroxyacyl-thioester dehydratase, animal type: HTD2.
(24) trans-Tetradec-2-enoyl-[acp] => Tetradecanoyl-[acp]. Tetradecanoyl-[acp] + NADP+ <=> trans-Tetradec-2-enoyl-[acp] + NADPH + H+ (R04967, EC 2.3.1.85, 1.3.1.-). Catalysed by fatty acid synthase, animal type: FASN; mitochondrial enoyl-[acyl-carrier protein] reductase / trans-2-enoyl-CoA reductase: MECR.
(25) Tetradecanoyl-[acp] + Malonyl-[acyl-carrier protein] => 3-Oxohexadecanoyl-[acp]. Tetradecanoyl-[acp] + Malonyl-[acyl-carrier protein] <=> 3-Oxohexadecanoyl-[acp] + CO2 + Acyl-carrier protein (R04968, EC 2.3.1.179, 2.3.1.85). Catalysed by fatty acid synthase, animal type: FASN; 3-oxoacyl-[acyl-carrier-protein] synthase II: OXSM.
(26) 3-Oxohexadecanoyl-[acp] => (3R)-3-Hydroxypalmitoyl-[acyl-carrier protein]. (3R)-3-Hydroxypalmitoyl-[acyl-carrier protein] + NADP+ <=> 3-Oxohexadecanoyl-[acp] + NADPH + H+ (R04543, EC 2.3.1.85, 1.1.1.-). Catalysed by fatty acid synthase, animal type: FASN; carbonyl reductase 4 / 3-oxoacyl-[acyl-carrier protein] reductase beta subunit: CBR4.
(27) (3R)-3-Hydroxypalmitoyl-[acyl-carrier protein] => trans-Hexadec-2-enoyl-[acp]. (3R)-3-Hydroxypalmitoyl-[acyl-carrier protein] <=> trans-Hexadec-2-enoyl-[acp] + H2O (R04544, EC 2.3.1.85, 4.2.1.-). Catalysed by fatty acid synthase, animal type: FASN; 3-hydroxyacyl-thioester dehydratase, animal type: HTD2.
(28) trans-Hexadec-2-enoyl-[acp] => Hexadecanoyl-[acp]. Hexadecanoyl-[acp] + NADP+ <=> trans-Hexadec-2-enoyl-[acp] + NADPH + H+ (R04970, EC 2.3.1.85, 1.3.1.-). Catalysed by fatty acid synthase, animal type: FASN; mitochondrial enoyl-[acyl-carrier protein] reductase / trans-2-enoyl-CoA reductase: MECR.

beta-Oxidation (module M00087, complete in this genome)
(1) Palmitoyl-CoA => trans-Hexadec-2-enoyl-CoA. Palmitoyl-CoA + FAD <=> trans-Hexadec-2-enoyl-CoA + FADH2 (R01279, EC 1.3.3.6, 1.3.8.7, 1.3.8.8). Catalysed by acyl-CoA oxidase: ACOX3 (118248404), ACOX1 (118253998); acyl-CoA dehydrogenase: ACADM (118260507); long-chain-acyl-CoA dehydrogenase: ACADL (118257725).
(2) trans-Hexadec-2-enoyl-CoA <=> (S)-3-Hydroxyhexadecanoyl-CoA. (S)-3-Hydroxyhexadecanoyl-CoA <=> trans-Hexadec-2-enoyl-CoA + H2O (R04738, EC 4.2.1.17). Catalysed by enoyl-CoA hydratase: ECHS1 (118244036); enoyl-CoA hydratase / 3-hydroxyacyl-CoA dehydrogenase / 3,2-trans-enoyl-CoA isomerase: EHHADH (118246948); enoyl-CoA hydratase / long-chain 3-hydroxyacyl-CoA dehydrogenase: HADHA (118259024).
(3) (S)-3-Hydroxyhexadecanoyl-CoA <=> 3-Oxopalmitoyl-CoA. (S)-3-Hydroxyhexadecanoyl-CoA + NAD+ <=> 3-Oxopalmitoyl-CoA + NADH + H+ (R04737, EC 1.1.1.211, 1.1.1.35). Catalysed by 3-hydroxyacyl-CoA dehydrogenase: HADH (118247305); enoyl-CoA hydratase / 3-hydroxyacyl-CoA dehydrogenase / 3,2-trans-enoyl-CoA isomerase: EHHADH; enoyl-CoA hydratase / long-chain 3-hydroxyacyl-CoA dehydrogenase: HADHA.
(4) 3-Oxopalmitoyl-CoA <=> Tetradecanoyl-CoA + Acetyl-CoA. Tetradecanoyl-CoA + Acetyl-CoA <=> CoA + 3-Oxopalmitoyl-CoA (R03991, EC 2.3.1.16). Catalysed by acetyl-CoA acyltransferase 2: ACAA2 (118254586); acetyl-CoA acyltransferase: HADHB (118259053); acetyl-CoA acyltransferase 1: ACAA1 (118251745).
(5) Tetradecanoyl-CoA => trans-Tetradec-2-enoyl-CoA. Tetradecanoyl-CoA + FAD <=> trans-Tetradec-2-enoyl-CoA + FADH2 (R03990, EC 1.3.3.6, 1.3.8.7, 1.3.8.8). Catalysed by acyl-CoA oxidase: ACOX3, ACOX1; acyl-CoA dehydrogenase: ACADM; long-chain-acyl-CoA dehydrogenase: ACADL.
(6) trans-Tetradec-2-enoyl-CoA <=> (S)-3-Hydroxytetradecanoyl-CoA. (S)-3-Hydroxytetradecanoyl-CoA <=> trans-Tetradec-2-enoyl-CoA + H2O (R04740, EC 4.2.1.17). Catalysed by enoyl-CoA hydratase: ECHS1; enoyl-CoA hydratase / 3-hydroxyacyl-CoA dehydrogenase / 3,2-trans-enoyl-CoA isomerase: EHHADH; enoyl-CoA hydratase / long-chain 3-hydroxyacyl-CoA dehydrogenase: HADHA.
(7) (S)-3-Hydroxytetradecanoyl-CoA <=> 3-Oxotetradecanoyl-CoA. (S)-3-Hydroxytetradecanoyl-CoA + NAD+ <=> 3-Oxotetradecanoyl-CoA + NADH (R04739, EC 1.1.1.211, 1.1.1.35). Catalysed by 3-hydroxyacyl-CoA dehydrogenase: HADH; enoyl-CoA hydratase / 3-hydroxyacyl-CoA dehydrogenase / 3,2-trans-enoyl-CoA isomerase: EHHADH; enoyl-CoA hydratase / long-chain 3-hydroxyacyl-CoA dehydrogenase: HADHA.
(8) 3-Oxotetradecanoyl-CoA <=> Lauroyl-CoA + Acetyl-CoA. Lauroyl-CoA + Acetyl-CoA <=> CoA + 3-Oxotetradecanoyl-CoA (R03858, EC 2.3.1.16). Catalysed by acetyl-CoA acyltransferase 2: ACAA2; acetyl-CoA acyltransferase: HADHB; acetyl-CoA acyltransferase 1: ACAA1.
(9) Lauroyl-CoA => 2-trans-Dodecenoyl-CoA. Lauroyl-CoA + FAD <=> 2-trans-Dodecenoyl-CoA + FADH2 (R03857, EC 1.3.3.6, 1.3.8.7, 1.3.8.8). Catalysed by acyl-CoA oxidase: ACOX3, ACOX1; acyl-CoA dehydrogenase: ACADM; long-chain-acyl-CoA dehydrogenase: ACADL.
(10) 2-trans-Dodecenoyl-CoA <=> (S)-3-Hydroxydodecanoyl-CoA. (S)-3-Hydroxydodecanoyl-CoA <=> 2-trans-Dodecenoyl-CoA + H2O (R04170, EC 4.2.1.17). Catalysed by enoyl-CoA hydratase: ECHS1; enoyl-CoA hydratase / 3-hydroxyacyl-CoA dehydrogenase / 3,2-trans-enoyl-CoA isomerase: EHHADH; enoyl-CoA hydratase / long-chain 3-hydroxyacyl-CoA dehydrogenase: HADHA.
(11) (S)-3-Hydroxydodecanoyl-CoA <=> 3-Oxododecanoyl-CoA. (S)-3-Hydroxydodecanoyl-CoA + NAD+ <=> 3-Oxododecanoyl-CoA + NADH + H+ (R04741, EC 1.1.1.211, 1.1.1.35). Catalysed by 3-hydroxyacyl-CoA dehydrogenase: HADH; enoyl-CoA hydratase / 3-hydroxyacyl-CoA dehydrogenase / 3,2-trans-enoyl-CoA isomerase: EHHADH; enoyl-CoA hydratase / long-chain 3-hydroxyacyl-CoA dehydrogenase: HADHA.
(12) 3-Oxododecanoyl-CoA <=> Decanoyl-CoA + Acetyl-CoA. Decanoyl-CoA + Acetyl-CoA <=> CoA + 3-Oxododecanoyl-CoA (R04742, EC 2.3.1.16). Catalysed by acetyl-CoA acyltransferase 2: ACAA2; acetyl-CoA acyltransferase: HADHB; acetyl-CoA acyltransferase 1: ACAA1.
(13) Decanoyl-CoA => trans-Dec-2-enoyl-CoA. Decanoyl-CoA + FAD <=> trans-Dec-2-enoyl-CoA + FADH2 (R04754, EC 1.3.3.6, 1.3.8.7, 1.3.8.8). Catalysed by acyl-CoA oxidase: ACOX3, ACOX1; acyl-CoA dehydrogenase: ACADM; long-chain-acyl-CoA dehydrogenase: ACADL.
(14) trans-Dec-2-enoyl-CoA <=> (S)-Hydroxydecanoyl-CoA. (S)-Hydroxydecanoyl-CoA <=> trans-Dec-2-enoyl-CoA + H2O (R04744, EC 4.2.1.17). Catalysed by enoyl-CoA hydratase: ECHS1; enoyl-CoA hydratase / 3-hydroxyacyl-CoA dehydrogenase / 3,2-trans-enoyl-CoA isomerase: EHHADH; enoyl-CoA hydratase / long-chain 3-hydroxyacyl-CoA dehydrogenase: HADHA.
(15) (S)-Hydroxydecanoyl-CoA <=> 3-Oxodecanoyl-CoA. (S)-Hydroxydecanoyl-CoA + NAD+ <=> 3-Oxodecanoyl-CoA + NADH + H+ (R04743, EC 1.1.1.211, 1.1.1.35). Catalysed by 3-hydroxyacyl-CoA dehydrogenase: HADH; enoyl-CoA hydratase / 3-hydroxyacyl-CoA dehydrogenase / 3,2-trans-enoyl-CoA isomerase: EHHADH; enoyl-CoA hydratase / long-chain 3-hydroxyacyl-CoA dehydrogenase: HADHA.
(16) 3-Oxodecanoyl-CoA <=> Octanoyl-CoA + Acetyl-CoA. Octanoyl-CoA + Acetyl-CoA <=> CoA + 3-Oxodecanoyl-CoA (R03778, EC 2.3.1.16). Catalysed by acetyl-CoA acyltransferase 2: ACAA2; acetyl-CoA acyltransferase: HADHB; acetyl-CoA acyltransferase 1: ACAA1.
(17) Octanoyl-CoA => trans-Oct-2-enoyl-CoA. Octanoyl-CoA + FAD <=> trans-Oct-2-enoyl-CoA + FADH2 (R03777, EC 1.3.3.6, 1.3.8.7, 1.3.8.8). Catalysed by acyl-CoA oxidase: ACOX3, ACOX1; acyl-CoA dehydrogenase: ACADM; long-chain-acyl-CoA dehydrogenase: ACADL.
(18) trans-Oct-2-enoyl-CoA <=> (S)-3-Hydroxyoctanoyl-CoA. (S)-3-Hydroxyoctanoyl-CoA <=> trans-Oct-2-enoyl-CoA + H2O (R04746, EC 4.2.1.17). Catalysed by enoyl-CoA hydratase: ECHS1; enoyl-CoA hydratase / 3-hydroxyacyl-CoA dehydrogenase / 3,2-trans-enoyl-CoA isomerase: EHHADH; enoyl-CoA hydratase / long-chain 3-hydroxyacyl-CoA dehydrogenase: HADHA.
(19) (S)-3-Hydroxyoctanoyl-CoA <=> 3-Oxooctanoyl-CoA. (S)-3-Hydroxyoctanoyl-CoA + NAD+ <=> 3-Oxooctanoyl-CoA + NADH + H+ (R04745, EC 1.1.1.211, 1.1.1.35). Catalysed by 3-hydroxyacyl-CoA dehydrogenase: HADH; enoyl-CoA hydratase / 3-hydroxyacyl-CoA dehydrogenase / 3,2-trans-enoyl-CoA isomerase: EHHADH; enoyl-CoA hydratase / long-chain 3-hydroxyacyl-CoA dehydrogenase: HADHA.
(20) 3-Oxooctanoyl-CoA <=> Hexanoyl-CoA + Acetyl-CoA. Hexanoyl-CoA + Acetyl-CoA <=> CoA + 3-Oxooctanoyl-CoA (R04747, EC 2.3.1.16). Catalysed by acetyl-CoA acyltransferase 2: ACAA2; acetyl-CoA acyltransferase: HADHB; acetyl-CoA acyltransferase 1: ACAA1.
(21) Hexanoyl-CoA => trans-Hex-2-enoyl-CoA. Hexanoyl-CoA + FAD <=> trans-Hex-2-enoyl-CoA + FADH2 (R04751, EC 1.3.3.6, 1.3.8.1, 1.3.8.5, 1.3.8.7, 1.3.8.8). Catalysed by acyl-CoA oxidase: ACOX3, ACOX1; butyryl-CoA dehydrogenase: ACADS (118252916); acyl-CoA dehydrogenase: ACADM; long-chain-acyl-CoA dehydrogenase: ACADL; short-chain 2-methylacyl-CoA dehydrogenase: ACADSB (118248731).
(22) trans-Hex-2-enoyl-CoA <=> (S)-Hydroxyhexanoyl-CoA. (S)-Hydroxyhexanoyl-CoA <=> trans-Hex-2-enoyl-CoA + H2O (R04749, EC 4.2.1.17). Catalysed by enoyl-CoA hydratase: ECHS1; enoyl-CoA hydratase / 3-hydroxyacyl-CoA dehydrogenase / 3,2-trans-enoyl-CoA isomerase: EHHADH; enoyl-CoA hydratase / long-chain 3-hydroxyacyl-CoA dehydrogenase: HADHA.
(23) (S)-Hydroxyhexanoyl-CoA <=> 3-Oxohexanoyl-CoA. (S)-Hydroxyhexanoyl-CoA + NAD+ <=> 3-Oxohexanoyl-CoA + NADH + H+ (R04748, EC 1.1.1.211, 1.1.1.35). Catalysed by 3-hydroxyacyl-CoA dehydrogenase: HADH; enoyl-CoA hydratase / 3-hydroxyacyl-CoA dehydrogenase / 3,2-trans-enoyl-CoA isomerase: EHHADH; enoyl-CoA hydratase / long-chain 3-hydroxyacyl-CoA dehydrogenase: HADHA.
(24) 3-Oxohexanoyl-CoA <=> Butanoyl-CoA + Acetyl-CoA. Acetyl-CoA + Butanoyl-CoA <=> CoA + 3-Oxohexanoyl-CoA (R01177, EC 2.3.1.16, 2.3.1.9). Catalysed by acetyl-CoA C-acetyltransferase: ACAT2 (118243842), ACAT1 (118245853); acetyl-CoA acyltransferase 2: ACAA2; acetyl-CoA acyltransferase: HADHB; acetyl-CoA acyltransferase 1: ACAA1.
